2-methylcitrate cycle II in an organism or community that the file does not name
Subsystem of C_comes_ATCC27758 (cumbof/muODE), a genome-scale metabolic model of an organism or community that the file does not name. It holds 4 reactions and 2 genes.

- ATP + CoA + Propionate → H+ + AMP + PPi + Propionyl-CoA in the cytosol. Propanoate:CoA ligase (AMP-forming) (EC 6.2.1.17), encoded by NZ_DS499516_1_15.
- ATP + Propionate → PPi + Propionyladenylate in the cytosol. ATP:propanoate adenylyltransferase (EC 6.2.1.17), encoded by NZ_DS499516_1_15.
- CoA + Propionyladenylate → H+ + AMP + Propionyl-CoA in the cytosol. Propionyladenylate:CoA propionyltransferase (EC 6.2.1.17), encoded by NZ_DS499516_1_15.
- Methylisocitrate ⇌ H2O + cis-2-Methylaconitate in the cytosol. (2S,3R)-3-Hydroxybutane-1,2,3-tricarboxylate hydro-lyase (EC 4.2.1.99), encoded by NZ_DS499516_1_100.